Gut microbiome atlas model msp_0274: Tryptophan metabolism
Organism: Sellimonas intestinalis == Drancourtella massiliensis (metagenomic species pangenome msp_0274)
11 reactions.
The model file names no subsystems; reactions are grouped by the subsystem or pathway that their identifiers have in BiGG, VMH, KEGG or MetaCyc, so a group may be only a fragment of its pathway.

- O2 + L-Tryptophan → H2O + CO2 + Indole-3-acetamide in the cytosol. L-Tryptophan:oxygen 2-oxidoreductase(decarboxylating) (EC 1.13.12.3), no gene assigned.
- H2O + Indole-3-acetamide → NH3 + Indoleacetate in the cytosol. Indole-3-acetamide amidohydrolase (EC 3.5.1.4), no gene assigned.
- H2O + Formylanthranilate ⇌ Formate + H+ + Anthranilate in the cytosol. N-Formylanthranilate amidohydrolase (EC 3.5.1.9), no gene assigned.
- H2O + N-Formylkynurenine ⇌ Formate + H+ + L-Kynurenine in the cytosol. N-Formyl-L-kynurenine amidohydrolase (EC 3.5.1.9), no gene assigned.
- H2O + 5-Hydroxy-N-formylkynurenine ⇌ Formate + H+ + 5-Hydroxykynurenine in the cytosol. Aryl-formylamine amidohydrolase (EC 3.5.1.9), no gene assigned.
- 2-Oxoglutarate + L-Kynurenine ⇌ L-Glutamate + 4-(2-Aminophenyl)-2,4-dioxobutanoate in the cytosol. L-Kynurenine:2-oxoglutarate aminotransferase (EC 2.6.1.7), no gene assigned.
- 2-Oxoglutarate + 3-Hydroxy-L-kynurenine ⇌ L-Glutamate + 4-(2-Amino-3-hydroxyphenyl)-2,4-dioxobutanoate in the cytosol. 3-Hydroxy-L-kynurenine:2-oxoglutarate aminotransferase (EC 2.6.1.7), no gene assigned.
- H2O + NAD + Indoleacetaldehyde → NADH + 2 H+ + Indoleacetate in the cytosol. Indole-3-acetaldehyde:NAD+ oxidoreductase (EC 1.2.1.3), no gene assigned.
- S-Adenosyl-L-methionine + N-Acetylserotonin → S-Adenosyl-homocysteine + H+ + Melatonin in the cytosol. S-Adenosyl-L-homocysteine:N-acetylserotonin O-methyltransferase (EC 2.1.1.4), no gene assigned.
- H2O + NAD + 5-Hydroxyindoleacetaldehyde → NADH + 2 H+ + 5-Hydroxyindoleacetate in the cytosol. 5-Hydroxyindoleacetaldehyde:NAD+ oxidoreductase (EC 1.2.1.3), no gene assigned.
- S-Adenosyl-L-methionine + 5-Hydroxyindoleacetate → S-Adenosyl-homocysteine + H+ + 5-Methoxyindoleacetate in the cytosol. S-Adenosyl-L-methionine:N-acetylserotonin O-methyltransferase (EC 2.1.1.4), no gene assigned.